Methane metabolism in Leptospira interrogans serovar Hardjo-prajitno
Subsystem of 38347.3 (emmamglass/PATHGENN), a genome-scale metabolic model of Leptospira interrogans serovar Hardjo-prajitno. It holds 8 reactions and 8 genes.
The model file names no subsystems; reactions are grouped by the subsystem or pathway that their identifiers have in BiGG, VMH, KEGG or MetaCyc, so a group may be only a fragment of its pathway.
Identifiers like lil:LA_1409 are KEGG genes, often of other species, which seem to stand in for this genome's matching genes.

1. 5,10-methylenetetrahydromethanopterin:glycine hydroxymethyltransferase (rxn15964_c), EC 2.1.2.-, 2.1.2.1
   H4MPT + L-Serine <=> 5,10-Methylenetetrahydromethanopterin + H2O + Glycine  (cytosol)
   Genes: lil:LA_1409

2. Methylamine:L-glutamate N-methyltransferase (rxn01160_c), EC 2.1.1.21
   Methanamine + L-Glutamate <=> N-Methyl-L-glutamate + NH3  (cytosol)
   Genes: thap:FNC98_11570

3. carbon-monoxide,water:ferredoxin oxidoreductase (rxn33380_c), EC 1.2.7.4
   CO2 + 3 H+ + Reducedferredoxin <=> CO + H2O + Oxidizedferredoxin  (cytosol)
   Genes: tsl:A3L11_05140

4. Formate dehydrogenase (NADP+) (rxn33750_c), EC 1.17.1.10, 1.2.1.43
   NADP + Formate => NADPH + CO2  (cytosol)
   Genes: dao:Desac_2111

5. Coenzyme B:coenzyme M:methanophenazine oxidoreductase (rxn03126_c), EC 1.8.98.1
   CoM-S-S-CoB + Dihydromethanophenazine <=> HTP + Methanophenazine + CoM  (cytosol)
   Genes: bbd:Belba_1407

6. Fructose-Bisphosphate Aldolase, Putative (rxn31335_c), EC 4.1.2.13
   Glycerone-phosphate + Glyceraldehyde3-phosphate <=> D-fructose-1,6-bisphosphate  (cytosol)
   Genes: lil:LA_1532

7. Phosphofructokinase (rxn34257_c), EC 2.7.1.11
   ATP + D-fructose-6-phosphate <=> D-fructose-1,6-bisphosphate + ADP + H+  (cytosol)
   Genes: lil:LB_111

8. Fructose-1,6-Bisphosphatase, Putative / D-Fructose-1,6-Bisphosphate 1-Phosphohydrolase, Putative / Fbpase, Putative (rxn31218_c), EC 3.1.3.11
   H2O + D-fructose-1,6-bisphosphate <=> Phosphate + D-fructose-6-phosphate  (cytosol)
   Genes: lil:LA_2226

Genes: lil:LA_1409, thap:FNC98_11570, tsl:A3L11_05140, dao:Desac_2111, bbd:Belba_1407, lil:LB_111, lil:LA_1532, lil:LA_2226